A KEGG organism pathway
Organism: Mycobacterium tuberculosis 7199-99 (Prokaryotes > Bacteria > Actinomycetota > Mycobacterium)
Genes are placed on KEGG's reference pathway by orthology. The organism may not use every step.
Only part of this genome's gene assignments is listed here.

## Genes
rfe (MT7199_1332): putative UNDECAPRENYL-PHOSPHATE ALPHA-N-ACETYLGLUCOSAMINYLTRANSFERASE RFE (UDP-GlcNAc TRANSFERASE) [K02851; EC 2.7.8.33, 2.7.8.35]

The pathway described above: O-Antigen repeat unit biosynthesis - Mycobacterium tuberculosis 7199-99
KEGG pathway mtub00542
Class: Metabolism > Glycan biosynthesis and metabolism
